AGORA2 Escherichia coli KTE204: Tryptophan metabolism
Organism: Escherichia coli KTE204
18 reactions and 28 genes.

1. 5-Hydroxy-L-Tryptophan Decarboxy-Lyase (5HLTDL), EC 4.1.1.28
   5-hydroxy-L-tryptophan + H+ → CO2 + Serotonin  (cytosol)
   Genes: A15I_RS03375 or WP_001005579.1

2. 5-Hydroxykynurenamine Decarboxy-Lyase (5HXKYNDCL), EC 4.1.1.28
   5-hydroxykynurenine + H+ → 5-Hydroxykynurenamine + CO2  (cytosol)
   Genes: A15I_RS03375 or WP_001005579.1

3. Acetyl Coenzyme A C-Acetyltransferase (ACACT1r), EC 2.3.1.9
   2 Acetyl-CoA ⇌ Acetoacetyl-CoA + CoA  (cytosol)
   Genes: (A15I_RS04135 or WP_000531919.1 or A15I_RS13170 or A15I_RS13745 or WP_000438702.1) or (A15I_RS13745 or A15I_RS10840 or A15I_RS13170 or WP_000786526.1 or A15I_RS04135 or WP_000656042.1)

4. anthranilate synthase (ANS), EC 4.1.3.27
   chorismate + L-glutamine → anthranilate + L-glutamate + H+ + Pyruvate  (cytosol)
   Genes: 1181750.3.1291_2_5.peg or 1181750.3.1292_1.peg

5. anthranilate phosphoribosyltransferase (ANPRT), EC 2.4.2.18
   anthranilate + 5-Phospho-alpha-D-ribose 1-diphosphate → Diphosphate + N-(5-Phospho-D-ribosyl)anthranilate  (cytosol)
   Genes: 1181750.3.1291_2_5.peg

6. phosphoribosylanthranilate isomerase (PRAI), EC 5.3.1.24
   N-(5-Phospho-D-ribosyl)anthranilate ⇌ 1-(2-Carboxyphenylamino)-1-deoxy-D-ribulose 5-phosphate  (cytosol)
   Genes: 1181750.3.1290_9_6.peg

7. indole-3-glycerol-phosphate synthase (IGPS), EC 4.1.1.48
   1-(2-Carboxyphenylamino)-1-deoxy-D-ribulose 5-phosphate + H+ → C-(3-Indolyl)-glycerol 3-phosphate + CO2 + H2O  (cytosol)
   Genes: 1181750.3.1290_9_6.peg

8. tryptophan synthase (indoleglycerol phosphate) (TRPS1), EC 4.2.1.20
   C-(3-Indolyl)-glycerol 3-phosphate + L-serine → Glyceraldehyde 3-phosphate + H2O + L-tryptophan  (cytosol)
   Genes: 1181750.3.1288_10.peg or 1181750.3.1289_11.peg

9. (1S,2R)-1-C-(indol-3-yl)glycerol 3-phosphate (TRPS3r), EC 4.2.1.20
   C-(3-Indolyl)-glycerol 3-phosphate ⇌ Glyceraldehyde 3-phosphate + Indole  (cytosol)
   Genes: (A15I_RS17965 and A15I_RS17970) or A15I_RS23050

10. tryptophan synthase (indole) (TRPS2), EC 4.2.1.122, 4.2.1.20
   Indole + L-serine → H2O + L-tryptophan  (cytosol)
   Genes: (A15I_RS17970 and A15I_RS17965) or A15I_RS23050

11. L-Tryptophan Decarboxy-Lyase (LTDCL), EC 4.1.1.28
   H+ + L-tryptophan → CO2 + Tryptamine  (cytosol)
   Genes: WP_001005579.1 or A15I_RS03375

12. Tryptophan 2-monooxygenase (L_TRPCOO), EC 1.13.12.3
   O2 + L-tryptophan → CO2 + H2O + Indole-3-acetamide  (cytosol)

13. Tryptophanase (L-tryptophan) irreversible (TRPAS2i)
   H2O + L-tryptophan → Indole + Ammonium + Pyruvate  (cytosol)

14. anthranilate synthase 2 (ANS2), EC 4.1.3.27
   chorismate + Ammonium → anthranilate + H2O + H+ + Pyruvate  (cytosol)
   Genes: (A15I_RS17950 and A15I_RS17955) or (A15I_RS23215 or WP_000052176.1)

15. 5-(2-Formylethyl)-4,6-dihydroxypicolinate: NADP+ Oxidoreductase (FEDHPNTOR)
   5-(beta-Formylethyl)-4,6-dihydroxypicolinate + H2O + NADP+ ⇌ 5-(beta-Carboxyethyl)-4,6-dihydroxypicolinate + 2 H+ + NADPH  (cytosol)
   Genes: WP_000799946.1 or A15I_RS06425 or WP_001289182.1

16. 5-(2-Formylethyl)-4,6-dihydroxypicolinate: NAD+ Oxidoreductase (FEDHPOR)
   5-(beta-Formylethyl)-4,6-dihydroxypicolinate + H2O + NAD+ ⇌ 5-(beta-Carboxyethyl)-4,6-dihydroxypicolinate + 2 H+ + NADH  (cytosol)
   Genes: WP_001289182.1 or A15I_RS06425 or WP_000799946.1

17. Catalase (HMR_4227), EC 1.11.1.6
   2 3-hydroxyanthranilate + 4 O2 → Cinnavalininate + 2 Hydrogen peroxide + 4 H+ + 2 superoxide  (cytosol)
   Genes: A15I_RS16010 or A15I_RS03440

18. Picolinic Acid Decarboxylase (PCLAD), EC 4.1.1.45
   cis,cis-2-amino-3-(3-oxoprop-1-enyl)but-2-enedioate + H+ → 2-aminomuconate 6-semialdehyde(1-) + CO2  (cytosol)
   Genes: WP_001309803.1